One subsystem of AGORA2 Ureaplasma urealyticum 4318, a genome-scale metabolic model of Ureaplasma urealyticum 4318, version 2.01: 5 reactions and 3 genes.

reaction | equation | compartment | EC | gene rule | PMID
D-Fructose 1-Phosphate D-Glyceraldehyde-3-Phosphate-Lyase | D-Fructose 1-phosphate ⇌ Dihydroxyacetone phosphate + D-Glyceraldehyde | cytosol | 4.1.2.13 | US7_RS0102570 | -
ITP:D-fructose-6-phosphate 1-phosphotransferase | D-Fructose 6-phosphate + ITP(3-) ⇌ D-Fructose 1,6-bisphosphate + H+ + IDP(3-) | cytosol | - | US7_RS0100295 | -
Phosphomannomutase | D-Mannose 1-phosphate ⇌ D-Mannose 6-phosphate | cytosol | 5.4.2.8 | WP_004025712.1 | -
UTP:D-Fructose-6-Phosphate 1-Phosphotransferase | D-Fructose 6-phosphate + UTP → D-Fructose 1,6-bisphosphate + H+ + UDP | cytosol | - | US7_RS0100295 | -
UTP:D-Tagatose 6-phosphate 1-phosphotransferase | D-Tagatose 6-phosphate + UTP ⇌ H+ + D-Tagatose 1,6-biphosphate + UDP | cytosol | - | US7_RS0100295 | -

Genes: US7_RS0102570, US7_RS0100295, WP_004025712.1

Subsystem: Fructose and mannose metabolism